One subsystem of GCF_000011065.1-checkpoint (canc1993/cheshire-gapfilling), a genome-scale metabolic model of an organism or community that the file does not name: 14 reactions and 16 genes.
The model file names no subsystems; reactions are grouped by the subsystem or pathway that their identifiers have in BiGG, VMH, KEGG or MetaCyc, so a group may be only a fragment of its pathway.

1. N-Formyl-L-glutamate amidohydrolase, EC 3.5.1.68
   H2O + N-Formyl-L-glutamate -> Formate + L-Glutamate + 2 H+  (cytosol)

2. Histidinol-phosphate transaminase, EC 2.6.1.9
   L-Glutamate + 3-(Imidazol-4-yl)-2-oxopropyl phosphate -> 2-Oxoglutarate + L-Histidinol phosphate  (cytosol)
   Genes: G_NP_809115_1 or NP_809460.1 or NP_811328.1

3. Histidinol-phosphatase, EC 3.1.3.15
   H2O + L-Histidinol phosphate -> L-Histidinol + Phosphate  (cytosol)
   Genes: G_NP_809116_1 or NP_811713.1

4. Histidinol dehydrogenase, EC 1.1.1.23
   H2O + L-Histidinol + 2 NAD+ -> 3 H+ + L-Histidine + 2 NADH  (cytosol)
   Genes: NP_809114.1

5. Histidase r, EC 4.3.1.3
   L-Histidine -> Ammonium + Urocanate  (cytosol)
   Genes: NP_811602.1

6. Urocanase, EC 4.2.1.49
   H2O + Urocanate -> 4-Imidazolone-5-propanoate  (cytosol)
   Genes: NP_811606.1

7. Imidazolonepropionase, EC 3.5.2.7
   H2O + 4-Imidazolone-5-propanoate -> H+ + N-Formimidoyl-L-glutamate  (cytosol)
   Genes: NP_811604.1

8. Phosphoribosylpyrophosphate synthetase, EC 2.7.6.1
   ATP + Alpha-D-Ribose 5-phosphate <-> AMP + H+ + 5-Phospho-alpha-D-ribose 1-diphosphate  (cytosol)
   Genes: NP_809661.1

9. ATP phosphoribosyltransferase, EC 2.4.2.17
   ATP + 5-Phospho-alpha-D-ribose 1-diphosphate -> Diphosphate + 1-(5-Phosphoribosyl)-ATP  (cytosol)
   Genes: NP_809113.1

10. Phosphoribosyl-ATP pyrophosphatase, EC 3.6.1.31
   H2O + 1-(5-Phosphoribosyl)-ATP -> H+ + Diphosphate + 1-(5-Phosphoribosyl)-AMP  (cytosol)
   Genes: NP_810290.1

11. Phosphoribosyl-AMP cyclohydrolase, EC 3.5.4.19
   H2O + 1-(5-Phosphoribosyl)-AMP -> 1-(5-Phosphoribosyl)-5-[(5-phosphoribosylamino)methylideneamino]imidazole-4-carboxamide  (cytosol)
   Genes: NP_810290.1

12. 1-(5-phosphoribosyl)-5-[(5-phosphoribosylamino)methylideneamino)imidazole-4-carboxamide isomerase, EC 5.3.1.16
   1-(5-Phosphoribosyl)-5-[(5-phosphoribosylamino)methylideneamino]imidazole-4-carboxamide <-> 5-[(5-phospho-1-deoxyribulos-1-ylamino)methylideneamino]-1-(5-phosphoribosyl)imidazole-4-carboxamide  (cytosol)
   Genes: NP_810292.1

13. Imidazole-glycerol-3-phosphate synthase, EC 4.1.3.-
   L-Glutamine + 5-[(5-phospho-1-deoxyribulos-1-ylamino)methylideneamino]-1-(5-phosphoribosyl)imidazole-4-carboxamide -> 5-Amino-1-(5-Phospho-D-ribosyl)imidazole-4-carboxamide + D-erythro-1-(Imidazol-4-yl)glycerol 3-phosphate + L-Glutamate + H+  (cytosol)
   Genes: G_NP_810291_1 or NP_810293.1 or (G_NP_810291_1 and NP_810293.1)

14. Imidazoleglycerol-phosphate dehydratase, EC 4.2.1.19
   D-erythro-1-(Imidazol-4-yl)glycerol 3-phosphate -> H2O + 3-(Imidazol-4-yl)-2-oxopropyl phosphate  (cytosol)
   Genes: NP_809116.1

Genes: NP_809113.1, NP_811602.1, NP_809114.1, G_NP_809116_1, NP_811713.1, G_NP_809115_1, NP_809460.1, NP_811328.1, G_NP_810291_1, NP_810293.1, NP_809116.1, NP_811604.1, NP_810290.1, NP_810292.1, NP_809661.1, NP_811606.1

Subsystem: Histidine metabolism